Peptide metabolism in Streptococcus pneumoniae PNI0006
Subsystem of AGORA2 Streptococcus pneumoniae PNI0006, a genome-scale metabolic model of Streptococcus pneumoniae PNI0006, version 2.01. It holds 18 reactions and 2 genes.

1. Hydrolysis of L-alanyl-L-aspartate, EC 3.4.11.23
   L-alanyl-L-aspartate + Water <=> L-alanine + L-aspartate  (cytosol)
   Genes: PNI0006_RS08325 or PNI0006_RS04195

2. Hydrolysis of L-alanyl-L-glutamine, EC 3.4.11.23
   L-alanyl-L-glutamine + Water <=> L-alanine + L-glutamine  (cytosol)
   Genes: PNI0006_RS08325 or PNI0006_RS04195

3. Hydrolysis of L-alanyl-L-glutamate, EC 3.4.11.23
   L-alanyl-L-glutamate + Water <=> L-alanine + L-glutamate  (cytosol)
   Genes: PNI0006_RS08325 or PNI0006_RS04195

4. Hydrolysis of L-alanylglycine, EC 3.4.11.23
   L-alanylglycine + Water <=> L-alanine + Glycine  (cytosol)
   Genes: PNI0006_RS08325 or PNI0006_RS04195

5. Hydrolysis of L-alanyl-L-histidine, EC 3.4.11.23
   L-alanyl-L-histidine + Water <=> L-alanine + L-histidine  (cytosol)
   Genes: PNI0006_RS08325 or PNI0006_RS04195

6. Hydrolysis of L-alanyl-L-leucine, EC 3.4.11.23
   L-alanyl-L-leucine + Water <=> L-alanine + L-leucine  (cytosol)
   Genes: PNI0006_RS08325 or PNI0006_RS04195

7. Hydrolysis of L-alanyl-L-threonine, EC 3.4.11.23
   L-alanyl-L-threonine + Water <=> L-alanine + L-threonine  (cytosol)
   Genes: PNI0006_RS08325 or PNI0006_RS04195

8. Hydrolysis of L-methionyl-L-alanine, EC 3.4.11.23
   Water + L-methionyl-L-alanine <=> L-alanine + L-methionine  (cytosol)
   Genes: PNI0006_RS08325 or PNI0006_RS04195

9. Hydrolysis of Glycyl-L-methionine, EC 3.4.11.23
   Glycyl-L-methionine + Water <=> Glycine + L-methionine  (cytosol)
   Genes: PNI0006_RS08325 or PNI0006_RS04195

10. Hydrolysis of Glycyl-L-asparagine, EC 3.4.11.23
   Glycyl-L-asparagine + Water <=> L-asparagine + Glycine  (cytosol)
   Genes: PNI0006_RS08325 or PNI0006_RS04195

11. Hydrolysis of Glycyl-L-aspartate, EC 3.4.11.23
   Glycyl-L-aspartate + Water <=> L-aspartate + Glycine  (cytosol)
   Genes: PNI0006_RS08325 or PNI0006_RS04195

12. Hydrolysis of Glycyl-L-glutamine, EC 3.4.11.23
   Glycyl-L-glutamine + Water <=> L-glutamine + Glycine  (cytosol)
   Genes: PNI0006_RS08325 or PNI0006_RS04195

13. Hydrolysis of Glycyl-L-glutamate, EC 3.4.11.23
   Glycyl-L-glutamate + Water <=> L-glutamate + Glycine  (cytosol)
   Genes: PNI0006_RS08325 or PNI0006_RS04195

14. Hydrolysis of Glycylleucine, EC 3.4.11.2
   Glycylleucine + Water <=> Glycine + L-leucine  (cytosol)
   Genes: PNI0006_RS08325 or PNI0006_RS04195

15. Hydrolysis of Glycylphenylalanine, EC 3.4.11.2
   Glycylphenylalanine + Water <=> Glycine + L-phenylalanine  (cytosol)
   Genes: PNI0006_RS08325 or PNI0006_RS04195

16. Hydrolysis of Prolylglycine, EC 3.4.13.18
   Glycylproline + Water <=> Glycine + L-proline  (cytosol)
   Genes: PNI0006_RS08325 or PNI0006_RS04195

17. Hydrolysis of Glycyl-L-tyrosine, EC 3.4.11.23
   Glycyl-L-tyrosine + Water <=> Glycine + L-tyrosine  (cytosol)
   Genes: PNI0006_RS08325 or PNI0006_RS04195

18. Gly-Cys aminopeptidase
   Gly-Cys + Water => L-cysteine + Glycine  (cytosol)
   Genes: PNI0006_RS08325 or PNI0006_RS04195